One subsystem of Model Exported from COBRA Toolbox (emilpaulitz/PCM), a genome-scale metabolic model of an organism or community that the file does not name: 80 reactions and 21 genes.

- Adenosine 5-triphosphate + [FA0705] CoA 2:0 [Acetyl coenzyme A] + Bicarbonate => Adenosine 5-diphosphate + Orthophosphate + H+, proton + [FA0705] CoA 3:1;O2 [Malonyl-Coenzyme A] in the chloroplast. A-CoA carboxylase (EC 6.4.1.2), encoded by ATSus_1_2G36970 and ATSus_1_5G23210 and ATSus_1_5G35610 and AtCg00500.
- [FA0706] 4:1(2E)-acp [But-2-enoyl-(acyl-carrier-protein)] + Nicotinamide adenine dinucleotide - reduced + H+, proton => [FA0706] 4:0-acp [Butyryl-(acyl-carrier-protein)] + Nicotinamide adenine dinucleotide in the chloroplast. enoyl-(acyl carrier protein) reductase (EC 1.3.1.9), encoded by ATSus_1_2G13900.
- [FA0706] 4:0-acp [Butyryl-(acyl-carrier-protein)] + H+, proton + Malonyl-acyl-carrier-protein => holo-[acyl-carrier-protein] + CO2, carbon dioxide + [FA0706] 6:1;O-acp [3-Oxohexanoyl-(acyl-carrier-protein)] in the chloroplast. ketoacyl-(ACP) synthase I (EC 2.3.1.41), encoded by ATSus_1_5G45410.
- [FA0705] CoA 3:1;O2 [Malonyl-Coenzyme A] + holo-[acyl-carrier-protein] => Malonyl-acyl-carrier-protein + Coenzyme A in the chloroplast. malonyl-CoA:[acyl-carrier-protein] S-malonyltransferase (EC 2.3.1.39, 2.3.1.85, 2.3.1.86, 2.3.1.-), encoded by ATSus_1_2G29300.
- [FA0705] CoA 2:0 [Acetyl coenzyme A] + H+, proton + Malonyl-acyl-carrier-protein => [FA0706] 4:0-acp [Acetoacetyl-(acyl-carrier-protein)] + CO2, carbon dioxide + Coenzyme A in the chloroplast. ketoacyl-(ACP) synthase III (EC 2.3.1.180), encoded by ATSus_1_1G55280.
- [FA0706] 4:0-acp [Acetoacetyl-(acyl-carrier-protein)] + Nicotinamide adenine dinucleotide phosphate - reduced + H+, proton => Nicotinamide adenine dinucleotide phosphate + [FA0706] 4:0;3OH-acp [(3R)-3-Hydroxybutanoyl-(acyl-carrier-protein)] in the chloroplast. 3-oxoacyl-(acyl-carrier-protein) reductase (EC 1.1.1.100), encoded by ATSus_1_1G32590.
- [FA0706] 4:0;3OH-acp [(3R)-3-Hydroxybutanoyl-(acyl-carrier-protein)] => [FA0706] 4:1(2E)-acp [But-2-enoyl-(acyl-carrier-protein)] + H2O, water in the chloroplast. 3-hydroxyacyl-(acyl-carrier-protein) dehydratase (EC 4.2.1.59), encoded by ATSus_1_2G21890.
- H2O, water + [FA0706] 16:0-acp [Hexadecanoyl-[acyl-carrier-protein]] => H+, proton + holo-[acyl-carrier-protein] + [FA0101] FA 16:0 in the chloroplast. acyl-ACP Thioesterase (EC 3.1.2.14), encoded by ATSus_1_1G17330.
- Nicotinamide adenine dinucleotide - reduced + H+, proton + [FA0706] 6:1(2E)-acp [trans-Hex-2-enoyl-(acyl-carrier-protein)] => [FA0706] 6:0-acp [Hexanoyl-(acyl-carrier-protein)] + Nicotinamide adenine dinucleotide in the chloroplast. enoyl-(acyl carrier protein) reductase (EC 1.3.1.9), encoded by ATSus_1_2G13900.
- H+, proton + Malonyl-acyl-carrier-protein + [FA0706] 6:0-acp [Hexanoyl-(acyl-carrier-protein)] => holo-[acyl-carrier-protein] + CO2, carbon dioxide + [FA0706] 8:1;O-acp [3-Oxooctanoyl-(acyl-carrier-protein)] in the chloroplast. ketoacyl-(ACP) synthase I (EC 2.3.1.41), encoded by ATSus_1_5G45410.
- H+, proton + holo-[acyl-carrier-protein] + Dodecanoic acid => H2O, water + [FA0706] 12:0-acp [Lauroyl-(acyl-carrier-protein)] in the chloroplast. dodecanoyl-[acyl-carrier-protein] hydrolase (reversible), encoded by ATSus_1_3G34240.
- H2O, water + [FA0706] 16:0-acp [Hexadecanoyl-[acyl-carrier-protein]] => H+, proton + holo-[acyl-carrier-protein] + [FA0101] FA 16:0 in the chloroplast. acyl-ACP Thioesterase (EC 3.1.2.14), encoded by ATSus_1_3G34240.
- Nicotinamide adenine dinucleotide - reduced + H+, proton + [FA0706] 8:1(2E)-acp [trans-Oct-2-enoyl-(acyl-carrier-protein)] => [FA0706] 8:0-acp [Octanoyl-(acyl-carrier-protein)] + Nicotinamide adenine dinucleotide in the chloroplast. enoyl-(acyl carrier protein) reductase (EC 1.3.1.9), encoded by ATSus_1_2G13900.
- H+, proton + Malonyl-acyl-carrier-protein + [FA0706] 8:0-acp [Octanoyl-(acyl-carrier-protein)] => holo-[acyl-carrier-protein] + CO2, carbon dioxide + [FA0706] 10:1;O-acp [3-Oxodecanoyl-(acyl-carrier-protein)] in the chloroplast. ketoacyl-(ACP) synthase I (EC 2.3.1.41), encoded by ATSus_1_5G45410.
- [FA0706] 4:0-acp [Acetoacetyl-(acyl-carrier-protein)] + holo-[acyl-carrier-protein] + CO2, carbon dioxide => H+, proton + Malonyl-acyl-carrier-protein + Acetyl-[acyl-carrier protein] in the chloroplast. Acyl-[acyl-carrier-protein]:malonyl-[acyl-carrier-protein] C-acyltransferase (decarboxylating) (reversible), encoded by ATSus_1_5G45410.
- Nicotinamide adenine dinucleotide - reduced + H+, proton + [FA0706] 10:1(2E)-acp [10:1(2E)-acp [trans-Dec-2-enoyl-(acyl-carrier-protein)]] => [FA0706] 10:0-acp [Decanoyl-(acyl-carrier-protein)] + Nicotinamide adenine dinucleotide in the chloroplast. enoyl-(acyl carrier protein) reductase (EC 1.3.1.9), encoded by ATSus_1_2G13900.
- H+, proton + Malonyl-acyl-carrier-protein + [FA0706] 10:0-acp [Decanoyl-(acyl-carrier-protein)] => holo-[acyl-carrier-protein] + CO2, carbon dioxide + [FA0706] 12:1;O-acp [3-Oxododecanoyl-(acyl-carrier-protein)] in the chloroplast. ketoacyl-(ACP) synthase I (EC 2.3.1.41), encoded by ATSus_1_5G45410.
- Nicotinamide adenine dinucleotide phosphate - reduced + H+, proton + [FA0706] 12:1;O-acp [3-Oxododecanoyl-(acyl-carrier-protein)] => Nicotinamide adenine dinucleotide phosphate + [FA0706] 12:0;O-acp [(R)-3-Hydroxydodecanoyl-(acyl-carrier-protein)] in the chloroplast. 3-oxoacyl-(acyl-carrier-protein) reductase (EC 1.1.1.100), encoded by ATSus_1_1G32590.
- [FA0706] 12:0;O-acp [(R)-3-Hydroxydodecanoyl-(acyl-carrier-protein)] => H2O, water + [FA0706] 12:1(2E)-acp [trans-Dodec-2-enoyl-(acyl-carrier-protein)] in the chloroplast. 3-hydroxyacyl-(acyl-carrier-protein) dehydratase (EC 4.2.1.59), encoded by ATSus_1_2G21890.
- H2O, water + [FA0706] 18:0-acp [Stearoyl-(acyl-carrier-protein)] => H+, proton + holo-[acyl-carrier-protein] + [FA0101] FA 18:0 in the chloroplast. acyl-ACP Thioesterase (EC 3.1.2.14), encoded by ATSus_1_1G17330.
- Nicotinamide adenine dinucleotide - reduced + H+, proton + [FA0706] 12:1(2E)-acp [trans-Dodec-2-enoyl-(acyl-carrier-protein)] => [FA0706] 12:0-acp [Lauroyl-(acyl-carrier-protein)] + Nicotinamide adenine dinucleotide in the chloroplast. enoyl-(acyl carrier protein) reductase (EC 1.3.1.9), encoded by ATSus_1_2G13900.
- H+, proton + Malonyl-acyl-carrier-protein + [FA0706] 12:0-acp [Lauroyl-(acyl-carrier-protein)] => holo-[acyl-carrier-protein] + CO2, carbon dioxide + [FA0706] 14:1;O-acp [3-Oxotetradecanoyl-(acyl-carrier-protein)] in the chloroplast. ketoacyl-(ACP) synthase I (EC 2.3.1.41), encoded by ATSus_1_5G45410.
- Nicotinamide adenine dinucleotide phosphate - reduced + H+, proton + [FA0706] 14:1;O-acp [3-Oxotetradecanoyl-(acyl-carrier-protein)] => Nicotinamide adenine dinucleotide phosphate + [FA0706] 14:0;O-acp [(3R)-3-Hydroxytetradecanoyl-(acyl-carrier-protein)] in the chloroplast. 3-oxoacyl-(acyl-carrier-protein) reductase (EC 1.1.1.100), encoded by ATSus_1_1G32590.
- [FA0706] 14:0;O-acp [(3R)-3-Hydroxytetradecanoyl-(acyl-carrier-protein)] => H2O, water + [FA0706] 14:1(2E)-acp [trans-Tetradec-2-enoyl-(acyl-carrier-protein)] in the chloroplast. 3-hydroxyacyl-(acyl-carrier-protein) dehydratase (EC 4.2.1.59), encoded by ATSus_1_2G21890.
- H2O, water + [FA0706] 18:0-acp [Stearoyl-(acyl-carrier-protein)] => H+, proton + holo-[acyl-carrier-protein] + [FA0101] FA 18:0 in the chloroplast. acyl-ACP Thioesterase (EC 3.1.2.14), encoded by ATSus_1_3G34240.
- Nicotinamide adenine dinucleotide - reduced + H+, proton + [FA0706] 14:1(2E)-acp [trans-Tetradec-2-enoyl-(acyl-carrier-protein)] => [FA0706] 14:0-acp [Tetradecanoyl-(acyl-carrier-protein)] + Nicotinamide adenine dinucleotide in the chloroplast. enoyl-(acyl carrier protein) reductase (EC 1.3.1.9), encoded by ATSus_1_2G13900.
- H+, proton + Malonyl-acyl-carrier-protein + [FA0706] 14:0-acp [Tetradecanoyl-(acyl-carrier-protein)] => holo-[acyl-carrier-protein] + CO2, carbon dioxide + [FA0706] 16:1;O-acp [3-Oxohexadecanoyl-(acyl-carrier-protein)] in the chloroplast. ketoacyl-(ACP) synthase I (EC 2.3.1.41), encoded by ATSus_1_5G45410.
- Nicotinamide adenine dinucleotide phosphate - reduced + H+, proton + [FA0706] 16:1;O-acp [3-Oxohexadecanoyl-(acyl-carrier-protein)] => Nicotinamide adenine dinucleotide phosphate + [FA0706] 16:0;O-acp [(3R)-3-Hydroxypalmitoyl-(acyl-carrier-protein)] in the chloroplast. 3-oxoacyl-(acyl-carrier-protein) reductase (EC 1.1.1.100), encoded by ATSus_1_1G32590.
- [FA0706] 16:0;O-acp [(3R)-3-Hydroxypalmitoyl-(acyl-carrier-protein)] => H2O, water + [FA0706] 16:1(2E)-acp [trans-Hexadec-2-enoyl-(acyl-carrier-protein)] in the chloroplast. 3-hydroxyacyl-(acyl-carrier-protein) dehydratase (EC 4.2.1.59), encoded by ATSus_1_2G21890.
- H2O, water + [FA0706] 18:1(9Z)-acp [Oleoyl-(acyl-carrier-protein)] => H+, proton + holo-[acyl-carrier-protein] + [FA0101] FA 18:1(9Z) in the chloroplast. acyl-ACP Thioesterase (EC 3.1.2.14), encoded by ATSus_1_1G17330.
- Nicotinamide adenine dinucleotide - reduced + H+, proton + [FA0706] 16:1(2E)-acp [trans-Hexadec-2-enoyl-(acyl-carrier-protein)] => [FA0706] 16:0-acp [Hexadecanoyl-[acyl-carrier-protein]] + Nicotinamide adenine dinucleotide in the chloroplast. enoyl-(acyl carrier protein) reductase (EC 1.3.1.9), encoded by ATSus_1_2G13900.
- H+, proton + Malonyl-acyl-carrier-protein + [FA0706] 16:0-acp [Hexadecanoyl-[acyl-carrier-protein]] => holo-[acyl-carrier-protein] + CO2, carbon dioxide + [FA0706] 18:1;O-acp [3-Oxostearoyl-(acyl-carrier-protein)] in the chloroplast. ketoacyl-(ACP) synthase II (EC 2.3.1.179), no gene assigned.
- Nicotinamide adenine dinucleotide phosphate - reduced + H+, proton + [FA0706] 18:1;O-acp [3-Oxostearoyl-(acyl-carrier-protein)] => Nicotinamide adenine dinucleotide phosphate + [FA0706] 18:0;O-acp [(R)-3-Hydroxyoctadecanoyl-(acyl-carrier-protein)] in the chloroplast. 3-oxoacyl-(acyl-carrier-protein) reductase (EC 1.1.1.100), encoded by ATSus_1_1G32590.
- [FA0706] 18:0;O-acp [(R)-3-Hydroxyoctadecanoyl-(acyl-carrier-protein)] => H2O, water + [FA0706] 18:1(2E)-acp [trans-Octadec-2-enoyl-(acyl-carrier-protein)] in the chloroplast. 3-hydroxyacyl-(acyl-carrier-protein) dehydratase (EC 4.2.1.59), encoded by ATSus_1_2G21890.
- H2O, water + [FA0706] 18:1(9Z)-acp [Oleoyl-(acyl-carrier-protein)] => H+, proton + holo-[acyl-carrier-protein] + [FA0101] FA 18:1(9Z) in the chloroplast. acyl-ACP Thioesterase (EC 3.1.2.14), encoded by ATSus_1_3G34240.
- Nicotinamide adenine dinucleotide - reduced + H+, proton + [FA0706] 18:1(2E)-acp [trans-Octadec-2-enoyl-(acyl-carrier-protein)] => [FA0706] 18:0-acp [Stearoyl-(acyl-carrier-protein)] + Nicotinamide adenine dinucleotide in the chloroplast. enoyl-(acyl carrier protein) reductase (EC 1.3.1.9), encoded by ATSus_1_2G13900.
- O2, oxygen + 2 H+, proton + 2 Reduced ferredoxin + [FA0706] 18:0-acp [Stearoyl-(acyl-carrier-protein)] => 2 H2O, water + 2 Oxidized ferredoxin + [FA0706] 18:1(9Z)-acp [Oleoyl-(acyl-carrier-protein)] in the chloroplast. stearoyl-(acyl-carrier-protein) 9-desaturase (EC 1.14.19.2), encoded by ATSus_1_1G42360.
- H2O, water + [FA0706] 12:0-acp [Lauroyl-(acyl-carrier-protein)] => H+, proton + holo-[acyl-carrier-protein] + Dodecanoic acid in the chloroplast. dodecanoyl-[acyl-carrier-protein] hydrolase, encoded by ATSus_1_3G34240.
- Nicotinamide adenine dinucleotide phosphate - reduced + H+, proton + [FA0706] 6:1;O-acp [3-Oxohexanoyl-(acyl-carrier-protein)] => Nicotinamide adenine dinucleotide phosphate + [FA0706] 6:0;O-acp [(R)-3-Hydroxyhexanoyl-(acyl-carrier-protein)] in the chloroplast. 3-oxoacyl-(acyl-carrier-protein) reductase (EC 1.1.1.100), encoded by ATSus_1_1G32590.
- [FA0706] 6:0;O-acp [(R)-3-Hydroxyhexanoyl-(acyl-carrier-protein)] => H2O, water + [FA0706] 6:1(2E)-acp [trans-Hex-2-enoyl-(acyl-carrier-protein)] in the chloroplast. 3-hydroxyacyl-(acyl-carrier-protein) dehydratase (EC 4.2.1.59), encoded by ATSus_1_2G21890.
- H2O, water + [FA0706] 14:0-acp [Tetradecanoyl-(acyl-carrier-protein)] => holo-[acyl-carrier-protein] + Tetradecanoic acid in the chloroplast. tetradecanoyl-[acyl-carrier protein] hydrolase, encoded by ATSus_1_3G34240. Imported from aragem model, gpr from Uniprot
- 2 H2O, water + 2 Oxidized ferredoxin + Hexadecenoyl-[acyl-carrier protein] => O2, oxygen + 2 H+, proton + 2 Reduced ferredoxin + [FA0706] 16:0-acp [Hexadecanoyl-[acyl-carrier-protein]] in the chloroplast. hexadecanoyl-[acyl-carrier protein],reduced-ferredoxin:oxygen oxidoreductase (9,10 cis-dehydrogenating) (reversible), encoded by ATSus_1_1G42360.
- O2, oxygen + 2 H+, proton + 2 Reduced ferredoxin + [FA0706] 16:0-acp [Hexadecanoyl-[acyl-carrier-protein]] => 2 H2O, water + 2 Oxidized ferredoxin + Hexadecenoyl-[acyl-carrier protein] in the chloroplast. hexadecanoyl-[acyl-carrier protein],reduced-ferredoxin:oxygen oxidoreductase (9,10 cis-dehydrogenating), encoded by ATSus_1_1G42360.
- 2 H2O, water + 2 Oxidized ferredoxin + Hexadecenoyl-[acyl-carrier protein] => O2, oxygen + 2 H+, proton + 2 Reduced ferredoxin + [FA0706] 16:0-acp [Hexadecanoyl-[acyl-carrier-protein]] in the chloroplast. hexadecanoyl-[acyl-carrier protein],reduced-ferredoxin:oxygen oxidoreductase (9,10 cis-dehydrogenating) (reversible), encoded by ATSus_1_2G42660.
- O2, oxygen + 2 H+, proton + 2 Reduced ferredoxin + [FA0706] 16:0-acp [Hexadecanoyl-[acyl-carrier-protein]] => 2 H2O, water + 2 Oxidized ferredoxin + Hexadecenoyl-[acyl-carrier protein] in the chloroplast. hexadecanoyl-[acyl-carrier protein],reduced-ferredoxin:oxygen oxidoreductase (9,10 cis-dehydrogenating), encoded by ATSus_1_2G42660.
- 2 H2O, water + 2 Oxidized ferredoxin + Hexadecenoyl-[acyl-carrier protein] => O2, oxygen + 2 H+, proton + 2 Reduced ferredoxin + [FA0706] 16:0-acp [Hexadecanoyl-[acyl-carrier-protein]] in the chloroplast. hexadecanoyl-[acyl-carrier protein],reduced-ferredoxin:oxygen oxidoreductase (9,10 cis-dehydrogenating) (reversible), encoded by ATSus_1_3G11680.
- O2, oxygen + 2 H+, proton + 2 Reduced ferredoxin + [FA0706] 16:0-acp [Hexadecanoyl-[acyl-carrier-protein]] => 2 H2O, water + 2 Oxidized ferredoxin + Hexadecenoyl-[acyl-carrier protein] in the chloroplast. hexadecanoyl-[acyl-carrier protein],reduced-ferredoxin:oxygen oxidoreductase (9,10 cis-dehydrogenating), encoded by ATSus_1_3G11680.
- 2 H2O, water + 2 Oxidized ferredoxin + Hexadecenoyl-[acyl-carrier protein] => O2, oxygen + 2 H+, proton + 2 Reduced ferredoxin + [FA0706] 16:0-acp [Hexadecanoyl-[acyl-carrier-protein]] in the chloroplast. hexadecanoyl-[acyl-carrier protein],reduced-ferredoxin:oxygen oxidoreductase (9,10 cis-dehydrogenating) (reversible), encoded by ATSus_1_3G11690.
- O2, oxygen + 2 H+, proton + 2 Reduced ferredoxin + [FA0706] 16:0-acp [Hexadecanoyl-[acyl-carrier-protein]] => 2 H2O, water + 2 Oxidized ferredoxin + Hexadecenoyl-[acyl-carrier protein] in the chloroplast. hexadecanoyl-[acyl-carrier protein],reduced-ferredoxin:oxygen oxidoreductase (9,10 cis-dehydrogenating), encoded by ATSus_1_3G11690.
- 2 H2O, water + 2 Oxidized ferredoxin + Hexadecenoyl-[acyl-carrier protein] => O2, oxygen + 2 H+, proton + 2 Reduced ferredoxin + [FA0706] 16:0-acp [Hexadecanoyl-[acyl-carrier-protein]] in the chloroplast. hexadecanoyl-[acyl-carrier protein],reduced-ferredoxin:oxygen oxidoreductase (9,10 cis-dehydrogenating) (reversible), encoded by ATSus_1_3G11700.
- O2, oxygen + 2 H+, proton + 2 Reduced ferredoxin + [FA0706] 16:0-acp [Hexadecanoyl-[acyl-carrier-protein]] => 2 H2O, water + 2 Oxidized ferredoxin + Hexadecenoyl-[acyl-carrier protein] in the chloroplast. hexadecanoyl-[acyl-carrier protein],reduced-ferredoxin:oxygen oxidoreductase (9,10 cis-dehydrogenating), encoded by ATSus_1_3G11700.
- 2 H2O, water + 2 Oxidized ferredoxin + Hexadecenoyl-[acyl-carrier protein] => O2, oxygen + 2 H+, proton + 2 Reduced ferredoxin + [FA0706] 16:0-acp [Hexadecanoyl-[acyl-carrier-protein]] in the chloroplast. hexadecanoyl-[acyl-carrier protein],reduced-ferredoxin:oxygen oxidoreductase (9,10 cis-dehydrogenating) (reversible), encoded by ATSus_1_5G23900.
- O2, oxygen + 2 H+, proton + 2 Reduced ferredoxin + [FA0706] 16:0-acp [Hexadecanoyl-[acyl-carrier-protein]] => 2 H2O, water + 2 Oxidized ferredoxin + Hexadecenoyl-[acyl-carrier protein] in the chloroplast. hexadecanoyl-[acyl-carrier protein],reduced-ferredoxin:oxygen oxidoreductase (9,10 cis-dehydrogenating), encoded by ATSus_1_5G23900.
- 2 H2O, water + 2 Oxidized ferredoxin + Hexadecenoyl-[acyl-carrier protein] => O2, oxygen + 2 H+, proton + 2 Reduced ferredoxin + [FA0706] 16:0-acp [Hexadecanoyl-[acyl-carrier-protein]] in the chloroplast. hexadecanoyl-[acyl-carrier protein],reduced-ferredoxin:oxygen oxidoreductase (9,10 cis-dehydrogenating) (reversible), encoded by ATSus_1_5G23910.
- O2, oxygen + 2 H+, proton + 2 Reduced ferredoxin + [FA0706] 16:0-acp [Hexadecanoyl-[acyl-carrier-protein]] => 2 H2O, water + 2 Oxidized ferredoxin + Hexadecenoyl-[acyl-carrier protein] in the chloroplast. hexadecanoyl-[acyl-carrier protein],reduced-ferredoxin:oxygen oxidoreductase (9,10 cis-dehydrogenating), encoded by ATSus_1_5G23910.
- H2O, water + Hexadecenoyl-[acyl-carrier protein] => holo-[acyl-carrier-protein] + (9Z)-Hexadecenoic acid in the chloroplast. hexadecenoyl-[acyl-carrier protein] hydrolase, encoded by ATSus_1_3G34240. Imported from aragem model, gpr from Uniprot
- O2, oxygen + 2 H+, proton + 2 Reduced ferredoxin + [FA0706] 18:0-acp [Stearoyl-(acyl-carrier-protein)] => 2 H2O, water + 2 Oxidized ferredoxin + [FA0706] 18:1(9Z)-acp [Oleoyl-(acyl-carrier-protein)] in the chloroplast. stearoyl-(acyl-carrier-protein) 9-desaturase (EC 1.14.19.2), encoded by ATSus_1_2G42660.
- O2, oxygen + 2 H+, proton + 2 Reduced ferredoxin + [FA0706] 18:0-acp [Stearoyl-(acyl-carrier-protein)] => 2 H2O, water + 2 Oxidized ferredoxin + [FA0706] 18:1(9Z)-acp [Oleoyl-(acyl-carrier-protein)] in the chloroplast. stearoyl-(acyl-carrier-protein) 9-desaturase (EC 1.14.19.2), encoded by ATSus_1_3G11680.
- O2, oxygen + 2 H+, proton + 2 Reduced ferredoxin + [FA0706] 18:0-acp [Stearoyl-(acyl-carrier-protein)] => 2 H2O, water + 2 Oxidized ferredoxin + [FA0706] 18:1(9Z)-acp [Oleoyl-(acyl-carrier-protein)] in the chloroplast. stearoyl-(acyl-carrier-protein) 9-desaturase (EC 1.14.19.2), encoded by ATSus_1_3G11690.
- O2, oxygen + 2 H+, proton + 2 Reduced ferredoxin + [FA0706] 18:0-acp [Stearoyl-(acyl-carrier-protein)] => 2 H2O, water + 2 Oxidized ferredoxin + [FA0706] 18:1(9Z)-acp [Oleoyl-(acyl-carrier-protein)] in the chloroplast. stearoyl-(acyl-carrier-protein) 9-desaturase (EC 1.14.19.2), encoded by ATSus_1_3G11700.
- O2, oxygen + 2 H+, proton + 2 Reduced ferredoxin + [FA0706] 18:0-acp [Stearoyl-(acyl-carrier-protein)] => 2 H2O, water + 2 Oxidized ferredoxin + [FA0706] 18:1(9Z)-acp [Oleoyl-(acyl-carrier-protein)] in the chloroplast. stearoyl-(acyl-carrier-protein) 9-desaturase (EC 1.14.19.2), encoded by ATSus_1_5G23900.
- O2, oxygen + 2 H+, proton + 2 Reduced ferredoxin + [FA0706] 18:0-acp [Stearoyl-(acyl-carrier-protein)] => 2 H2O, water + 2 Oxidized ferredoxin + [FA0706] 18:1(9Z)-acp [Oleoyl-(acyl-carrier-protein)] in the chloroplast. stearoyl-(acyl-carrier-protein) 9-desaturase (EC 1.14.19.2), encoded by ATSus_1_5G23910.
- Nicotinamide adenine dinucleotide phosphate - reduced + H+, proton + [FA0706] 8:1;O-acp [3-Oxooctanoyl-(acyl-carrier-protein)] => Nicotinamide adenine dinucleotide phosphate + [FA0706] 8:1;O-acp [(3R)-3-Hydroxyoctanoyl-(acyl-carrier-protein)] in the chloroplast. 3-oxoacyl-(acyl-carrier-protein) reductase (EC 1.1.1.100), encoded by ATSus_1_1G32590.
- [FA0706] 8:1;O-acp [(3R)-3-Hydroxyoctanoyl-(acyl-carrier-protein)] => H2O, water + [FA0706] 8:1(2E)-acp [trans-Oct-2-enoyl-(acyl-carrier-protein)] in the chloroplast. 3-hydroxyacyl-(acyl-carrier-protein) dehydratase (EC 4.2.1.59), encoded by ATSus_1_2G21890.
- [FA0706] 8:1;O-acp [(3R)-3-Hydroxyoctanoyl-(acyl-carrier-protein)] => H2O, water + [FA0706] 8:1(2E)-acp [trans-Oct-2-enoyl-(acyl-carrier-protein)] in the chloroplast. 3-hydroxyacyl-(acyl-carrier-protein) dehydratase (EC 4.2.1.59), encoded by ATSus_1_5G18440.
- Nicotinamide adenine dinucleotide phosphate - reduced + H+, proton + [FA0706] 10:1;O-acp [3-Oxodecanoyl-(acyl-carrier-protein)] => Nicotinamide adenine dinucleotide phosphate + [FA0706] 10:0;O-acp [(R)-3-Hydroxydecanoyl-(acyl-carrier-protein)] in the chloroplast. 3-oxoacyl-(acyl-carrier-protein) reductase (EC 1.1.1.100), encoded by ATSus_1_1G32590.
- [FA0706] 10:0;O-acp [(R)-3-Hydroxydecanoyl-(acyl-carrier-protein)] => H2O, water + [FA0706] 10:1(2E)-acp [10:1(2E)-acp [trans-Dec-2-enoyl-(acyl-carrier-protein)]] in the chloroplast. 3-hydroxyacyl-(acyl-carrier-protein) dehydratase (EC 4.2.1.59), encoded by ATSus_1_2G21890.
- [FA0706] 10:0;O-acp [(R)-3-Hydroxydecanoyl-(acyl-carrier-protein)] => H2O, water + [FA0706] 10:1(2E)-acp [10:1(2E)-acp [trans-Dec-2-enoyl-(acyl-carrier-protein)]] in the chloroplast. 3-hydroxyacyl-(acyl-carrier-protein) dehydratase (EC 4.2.1.59), encoded by ATSus_1_5G18440.
- Nicotinamide adenine dinucleotide - reduced + H+, proton + trans-2,3-Dehydroacyl-[acyl-carrier protein] => Acyl-[acyl-carrier protein] + Nicotinamide adenine dinucleotide in the chloroplast. acyl-[acyl-carrier-protein]:NAD+ oxidoreductase (reversible), encoded by ATSus_1_2G13900.
- Acyl-[acyl-carrier protein] + Nicotinamide adenine dinucleotide => Nicotinamide adenine dinucleotide - reduced + H+, proton + trans-2,3-Dehydroacyl-[acyl-carrier protein] in the chloroplast. acyl-[acyl-carrier-protein]:NAD+ oxidoreductase, encoded by ATSus_1_2G13900.
- H+, proton + Malonyl-acyl-carrier-protein + Acetyl-[acyl-carrier protein] => [FA0706] 4:0-acp [Acetoacetyl-(acyl-carrier-protein)] + holo-[acyl-carrier-protein] + CO2, carbon dioxide in the chloroplast. Acyl-[acyl-carrier-protein]:malonyl-[acyl-carrier-protein] C-acyltransferase (decarboxylating), encoded by ATSus_1_5G45410.
- [FA0706] 6:0;O-acp [(R)-3-Hydroxyhexanoyl-(acyl-carrier-protein)] => H2O, water + [FA0706] 6:1(2E)-acp [trans-Hex-2-enoyl-(acyl-carrier-protein)] in the chloroplast. 3-hydroxyacyl-(acyl-carrier-protein) dehydratase (EC 4.2.1.59), encoded by ATSus_1_5G18440.
- [FA0706] 18:0;O-acp [(R)-3-Hydroxyoctadecanoyl-(acyl-carrier-protein)] => H2O, water + [FA0706] 18:1(2E)-acp [trans-Octadec-2-enoyl-(acyl-carrier-protein)] in the chloroplast. 3-hydroxyacyl-(acyl-carrier-protein) dehydratase (EC 4.2.1.59), encoded by ATSus_1_5G18440.
- [FA0706] 16:0;O-acp [(3R)-3-Hydroxypalmitoyl-(acyl-carrier-protein)] => H2O, water + [FA0706] 16:1(2E)-acp [trans-Hexadec-2-enoyl-(acyl-carrier-protein)] in the chloroplast. 3-hydroxyacyl-(acyl-carrier-protein) dehydratase (EC 4.2.1.59), encoded by ATSus_1_5G18440.
- [FA0706] 14:0;O-acp [(3R)-3-Hydroxytetradecanoyl-(acyl-carrier-protein)] => H2O, water + [FA0706] 14:1(2E)-acp [trans-Tetradec-2-enoyl-(acyl-carrier-protein)] in the chloroplast. 3-hydroxyacyl-(acyl-carrier-protein) dehydratase (EC 4.2.1.59), encoded by ATSus_1_5G18440.
- [FA0706] 12:0;O-acp [(R)-3-Hydroxydodecanoyl-(acyl-carrier-protein)] => H2O, water + [FA0706] 12:1(2E)-acp [trans-Dodec-2-enoyl-(acyl-carrier-protein)] in the chloroplast. 3-hydroxyacyl-(acyl-carrier-protein) dehydratase (EC 4.2.1.59), encoded by ATSus_1_5G18440.
- Malonyl-acyl-carrier-protein + Coenzyme A => [FA0705] CoA 3:1;O2 [Malonyl-Coenzyme A] + holo-[acyl-carrier-protein] in the chloroplast. malonyl-CoA:[acyl-carrier-protein] S-malonyltransferase (reversible) (EC 2.3.1.39, 2.3.1.85, 2.3.1.86, 2.3.1.-), encoded by ATSus_1_2G29300.
- [FA0706] 4:0;3OH-acp [(3R)-3-Hydroxybutanoyl-(acyl-carrier-protein)] => [FA0706] 4:1(2E)-acp [But-2-enoyl-(acyl-carrier-protein)] + H2O, water in the chloroplast. 3-hydroxyacyl-(acyl-carrier-protein) dehydratase (EC 4.2.1.59), encoded by ATSus_1_5G18440.
- Adenosine 5-triphosphate + [FA0705] CoA 2:0 [Acetyl coenzyme A] + Bicarbonate => Adenosine 5-diphosphate + Orthophosphate + H+, proton + [FA0705] CoA 3:1;O2 [Malonyl-Coenzyme A] in the chloroplast. A-CoA carboxylase (EC 6.4.1.2), encoded by ATSus_1_2G36970 and ATSus_1_5G24050 and ATSus_1_5G35610 and AtCg00500.
- Nicotinamide adenine dinucleotide phosphate + (3R)-3-Hydroxyacyl-[acyl-carrier protein] => Nicotinamide adenine dinucleotide phosphate - reduced + H+, proton + 3-Oxoacyl-[acyl-carrier protein] in the chloroplast. (3R)-3-hydroxyacyl-[acyl-carrier-protein]:NADP+ oxidoreductase, encoded by ATSus_1_1G32590. Imported from aragem model, gpr from Uniprot

Genes: ATSus_1_2G36970, ATSus_1_5G23210, ATSus_1_5G35610, AtCg00500, ATSus_1_5G24050, ATSus_1_2G13900, ATSus_1_1G17330, ATSus_1_3G34240, ATSus_1_2G21890, ATSus_1_5G18440, ATSus_1_1G32590, ATSus_1_1G55280, ATSus_1_5G45410, ATSus_1_2G29300, ATSus_1_1G42360, ATSus_1_2G42660, ATSus_1_3G11680, ATSus_1_3G11690, ATSus_1_3G11700, ATSus_1_5G23900, ATSus_1_5G23910

Subsystem: fatty acid synthesis